One subsystem of AGORA2 Ruminococcaceae nov ERR2221397, a genome-scale metabolic model of Ruminococcaceae nov ERR2221397, version 2.01: 10 reactions and 9 genes.

reaction | equation | compartment | EC | gene rule | PMID
aspartate kinase, irreversible | L-aspartate + ATP → 4-Phospho-L-aspartate + ADP | cytosol | - | ERR2221397.contigs.RAST.CDS.2202 | -
aspartate-semialdehyde dehydrogenase | L-Aspartate 4-semialdehyde + NADP+ + phosphate ⇌ 4-Phospho-L-aspartate + H+ + NADPH | cytosol | 1.2.1.11 | ERR2221397.contigs.RAST.CDS.189 | -
Glycine Hydroxymethyltransferase, Reversible | L-serine + 5,6,7,8-Tetrahydrofolate ⇌ Glycine + H2O + 5,10-Methylenetetrahydrofolate | cytosol | 2.1.2.1 | ERR2221397.contigs.RAST.CDS.687 | -
homoserine dehydrogenase (NADH) | L-homoserine + NAD+ ⇌ L-Aspartate 4-semialdehyde + H+ + NADH | cytosol | 1.1.1.3 | ERR2221397.contigs.RAST.CDS.2200 | -
homoserine dehydrogenase (NADPH) | L-homoserine + NADP+ ⇌ L-Aspartate 4-semialdehyde + H+ + NADPH | cytosol | 1.1.1.3 | ERR2221397.contigs.RAST.CDS.2200 | -
homoserine kinase | ATP + L-homoserine → ADP + H+ + O-phosphonato-L-homoserine(2-) | cytosol | 2.7.1.39 | ERR2221397.contigs.RAST.CDS.2201 | -
Threonine Synthase | H2O + O-phosphonato-L-homoserine(2-) → phosphate + L-threonine | cytosol | 4.2.3.1 | ERR2221397.contigs.RAST.CDS.1083 | -
L-Threonine Deaminase | L-threonine → 2-Oxobutanoate + Ammonium | cytosol | 4.3.1.19 | ERR2221397.contigs.RAST.CDS.501 | -
3-Phospho-D-glycerateNAD+ 2-oxidoreductase | 3-Phospho-D-glycerate + NAD+ ⇌ 3-phosphonatooxypyruvate(3-) + H+ + NADH | cytosol | 1.1.1.95 | ERR2221397.contigs.RAST.CDS.614 | -
Phosphoserine Transaminase | 3-phosphonatooxypyruvate(3-) + L-glutamate → 2-Oxoglutarate + O-Phospho-L-serine | cytosol | 2.6.1.52 | ERR2221397.contigs.RAST.CDS.613 | -

Subsystem: Glycine, serine, alanine, and threonine metabolism